Cell Envelope Biosynthesis in Bacillus subtilis subsp. subtilis str. 168
Subsystem of cl2-1a_transposed_filled_constrained (YahyaFarooqi/AntiGEM), a genome-scale metabolic model of Bacillus subtilis subsp. subtilis str. 168. It holds 17 reactions and 18 genes.
The model file names no subsystems; reactions are grouped by the subsystem or pathway that their identifiers have in BiGG, VMH, KEGG or MetaCyc, so a group may be only a fragment of its pathway.

1. D-alanine-D-alanine ligase (reversible), EC 6.3.2.4
   2 D-Alanine + ATP → ADP + D-Alanyl-D-alanine + H+ + Phosphate  (cytosol)
   Genes: ddlA [BSU04560]

2. UDP-N-acetylmuramoyl-L-alanyl-D-glutamyl-meso-2,6-diaminopimeloyl-D-alanyl-D-alanine synthetase, EC 6.3.2.10
   D-Alanyl-D-alanine + ATP + UDP-N-acetylmuramoyl-L-alanyl-D-gamma-glutamyl-meso-2,6-diaminopimelate → ADP + H+ + Phosphate + UDP-N-acetylmuramoyl-L-alanyl-D-glutamyl-meso-2,6-diaminopimeloyl-D-alanyl-D-alanine  (cytosol)
   Genes: murF [BSU04570]

3. Phospho-N-acetylmuramoyl-pentapeptide-transferase (meso-2,6-diaminopimelate), EC 2.7.8.13
   Undecaprenyl phosphate + UDP-N-acetylmuramoyl-L-alanyl-D-glutamyl-meso-2,6-diaminopimeloyl-D-alanyl-D-alanine → Undecaprenyl-diphospho-N-acetylmuramoyl-L-alanyl-D-glutamyl-meso-2,6-diaminopimeloyl-D-alanyl-D-alanine + UMP  (cytosol)
   Genes: mraY [BSU15190]

4. UDP-N-acetylglucosamine-N-acetylmuramyl-(pentapeptide)pyrophosphoryl-undecaprenol N-acetylglucosamine transferase, EC 2.4.1.227
   UDP-N-acetyl-D-glucosamine + Undecaprenyl-diphospho-N-acetylmuramoyl-L-alanyl-D-glutamyl-meso-2,6-diaminopimeloyl-D-alanyl-D-alanine → H+ + Undecaprenyl-diphospho-N-acetylmuramoyl-(N-acetylglucosamine)-L-ala-D-glu-meso-2,6-diaminopimeloyl-D-ala-D-ala + UDP  (cytosol)
   Genes: murG [BSU15220]

5. UTP-glucose-1-phosphate uridylyltransferase (irreversible), EC 2.7.7.9, 2.7.7.64
   D-Glucose 1-phosphate + H+ + UTP → Diphosphate + UDPglucose  (cytosol)
   Genes: gtaB [BSU35670]

6. Glutamine-fructose-6-phosphate transaminase, EC 2.6.1.16
   D-Fructose 6-phosphate + L-Glutamine → D-Glucosamine 6-phosphate + L-Glutamate  (cytosol)
   Genes: glmS [BSU01780]

7. Phosphoglucosamine mutase, EC 5.4.2.10
   D-Glucosamine 6-phosphate → D-Glucosamine 1-phosphate  (cytosol)
   Genes: glmM [BSU01770]

8. Glucosamine-1-phosphate N-acetyltransferase, EC 2.3.1.4, 2.3.1.157
   Acetyl-CoA + D-Glucosamine 1-phosphate → N-Acetyl-D-glucosamine 1-phosphate + CoA + H+  (cytosol)
   Genes: glmU [BSU00500]

9. UDP-N-acetylglucosamine diphosphorylase, EC 2.7.7.23
   N-Acetyl-D-glucosamine 1-phosphate + H+ + UTP → Diphosphate + UDP-N-acetyl-D-glucosamine  (cytosol)
   Genes: glmU [BSU00500]

10. UDP-N-acetylglucosamine 2-epimerase, EC 5.1.3.14
   UDP-N-acetyl-D-glucosamine → UDP-N-acetyl-D-mannosamine  (cytosol)
   Genes: mnaA [BSU35660]

11. UDP-N-acetylglucosamine 1-carboxyvinyltransferase, EC 2.5.1.7
   Phosphoenolpyruvate + UDP-N-acetyl-D-glucosamine → Phosphate + UDP-N-acetyl-3-O-(1-carboxyvinyl)-D-glucosamine  (cytosol)
   Genes: murAA [BSU36760] or murAB [BSU37100]

12. UDP-N-acetylenolpyruvoylglucosamine reductase, EC 1.3.1.98
   H+ + NADPH + UDP-N-acetyl-3-O-(1-carboxyvinyl)-D-glucosamine → NADP+ + UDP-N-acetylmuramate  (cytosol)
   Genes: murB [BSU15230]

13. UDP-N-acetylmuramoyl-L-alanine synthetase, EC 6.3.2.8
   L-Alanine + ATP + UDP-N-acetylmuramate → ADP + H+ + Phosphate + UDP-N-acetylmuramoyl-L-alanine  (cytosol)
   Genes: murC [BSU29790]

14. UDP-N-acetylmuramoyl-L-alanyl-D-glutamate synthetase, EC 6.3.2.9
   ATP + D-Glutamate + UDP-N-acetylmuramoyl-L-alanine → ADP + H+ + Phosphate + UDP-N-acetylmuramoyl-L-alanyl-D-glutamate  (cytosol)
   Genes: murD [BSU15200]

15. UDP-N-acetylmuramoyl-L-alanyl-D-glutamyl-meso-2,6-diaminopimelate synthetase, EC 6.3.2.13
   Meso-2,6-Diaminoheptanedioate + ATP + UDP-N-acetylmuramoyl-L-alanyl-D-glutamate → ADP + H+ + Phosphate + UDP-N-acetylmuramoyl-L-alanyl-D-gamma-glutamyl-meso-2,6-diaminopimelate  (cytosol)
   Genes: murE [BSU15180]

16. Glutamate racemase, EC 5.1.1.3
   L-Glutamate → D-Glutamate  (cytosol)
   Genes: murI [BSU26810] or rcmE [BSU28390]

17. Undecaprenyl-diphosphatase
   H2O + Undecaprenyl diphosphate → H+ + Phosphate + Undecaprenyl phosphate  (cytosol)
   Genes: uppP [BSU31150]